Cysteine and methionine metabolism in Anaplasma phagocytophilum (strain HZ)
Subsystem of Path2Models BMID000000140344, a genome-scale metabolic model of Anaplasma phagocytophilum (strain HZ). It holds 8 reactions and 9 genes.
The model assigns no subsystems; reactions are grouped by the KEGG pathway of their KEGG reaction, so a group may be only a fragment of its pathway. Arrows are two-way because the pipeline did not curate directions.

1. L-Aspartate-4-semialdehyde:NADP+ oxidoreductase (phosphorylating), EC 1.2.1.11
   H(+) + 4-phosphonato-L-aspartic acid(2-) + NADPH ⇌ L-aspartate 4-semialdehyde + NADP(+) + phosphate  (intracellular)
   Genes: APH_1346 or MetaCyc_GHPM_1346_MONOMER

2. L-cysteate:2-oxoglutarate aminotransferase, EC 2.6.1.1
   2-oxoglutarate + L-cysteate(1-) ⇌ 3-sulfonatopyruvate(2-) + L-glutamate  (intracellular)
   Genes: APH_0660 or MetaCyc_GHPM_660_MONOMER

3. 3-sulfino-L-alanine:2-oxoglutarate aminotransferase, EC 2.6.1.-, 2.6.1.1
   2-oxoglutarate + 3-sulfino-L-alanine ⇌ 3-sulfinyl-pyruvate + L-glutamate  (intracellular)
   Genes: APH_0660

4. L-Cysteine:2-oxoglutarate aminotransferase, EC 2.6.1.1, 2.6.1.3
   2-oxoglutarate + L-cysteine zwitterion ⇌ 3-mercaptopyruvate + L-glutamate  (intracellular)
   Genes: APH_0660

5. L-cysteine:2-oxoglutarate aminotransferase, EC 2.6.1.1
   2-oxoglutarate + L-cysteine zwitterion ⇌ 3-mercaptopyruvate + glutamate(1-)  (intracellular)
   Genes: APH_0660

6. N-Formyl-L-methionine amidohydrolase, EC 3.5.1.31
   H2O + N-formyl-L-methioninate ⇌ formate + L-methionine zwitterion  (intracellular)
   Genes: MetaCyc_GHPM_1012_MONOMER

7. ATP:L-methionine S-adenosyltransferase, EC 2.5.1.6
   H2O + ATP + L-methionine zwitterion ⇌ diphosphate(3-) + S-adenosyl-L-methionine + phosphate  (intracellular)
   Genes: APH_0007 or APH_0058 or MetaCyc_GHPM_7_MONOMER or MetaCyc_GHPM_58_MONOMER

8. 5-Methyltetrahydrofolate:L-homocysteine S-methyltransferase, EC 2.1.1.13, 2.1.1.14
   L-methionine zwitterion + (6S)-5,6,7,8-tetrahydrofolate ⇌ homocysteine zwitterion + 5-methyltetrahydrofolate(2-)  (intracellular)